679197.3 (emmamglass/ProbioticsAndWomensHealth): Primary bile acid biosynthesis
Organism: Segniliparus rugosus ATCC BAA-974
5 reactions and 3 genes.
The model file names no subsystems; reactions are grouped by the subsystem or pathway that their identifiers have in BiGG, VMH, KEGG or MetaCyc, so a group may be only a fragment of its pathway.
Gene identifiers with a prefix, such as psuu:Psuf_000870, appear to be sequence matches in KEGG and can belong to other species.

reaction | equation | compartment | EC | gene rule | PMID
3alpha,7alpha-dihydroxy-5beta-cholestanoyl-CoA 25-epimerase | (25R)-3alpha,7alpha-Dihydroxy-5beta-cholestanoyl-CoA <=> (25S)-3alpha,7alpha-Dihydroxy-5beta-cholestanoyl-CoA | cytosol | 5.1.99.4 | psuu:Psuf_000870 or srt:Srot_0671 | -
3alpha,7alpha,12alpha-trihydroxy-5beta-cholestan-26-oyl-CoA25-epimerase | (25R)-3alpha,7alpha,12alpha-Trihydroxy-5beta-cholestan-26-oyl-CoA <=> (25S)-3alpha,7alpha,12alpha-Trihydroxy-5beta-cholestan-26-oyl-CoA | cytosol | 5.1.99.4 | psuu:Psuf_000870 or srt:Srot_0671 | -
3Alpha,7Alpha,24-Trihydroxy-5Beta-Cholestanoyl-Coa Hydro-Lyase [3Alpha,7Alpha-Dihydroxy-5Beta-Cholest-24-Enoyl-Coa-Forming] | H2O + 3alpha,7alpha-Dihydroxy-5beta-cholest-24-enoyl-CoA <=> 3alpha,7alpha,24-Trihydroxy-5beta-cholestanoyl-CoA | cytosol | 4.2.1.107 | pcay:FRD00_09620 | -
(24R,25R)-3alpha,7alpha,12alpha,24-tetrahydroxy-5beta-cholestanoyl-CoA hydro-lyase | (24R,25R)-3alpha,7alpha,12alpha,24-Tetrahydroxy-5beta-cholestan-26- oyl-CoA <=> H2O + 3alpha,7alpha,12alpha-Trihydroxy-5beta-cholest-24-enoyl-CoA | cytosol | 4.2.1.107 | pcay:FRD00_09620 | -
3alpha,7alpha,12alpha,24-tetrahydroxy-5beta-cholestanoyl-CoA:NAD+ oxidoreductase | NAD + (24R,25R)-3alpha,7alpha,12alpha,24-Tetrahydroxy-5beta-cholestan-26- oyl-CoA <=> 3alpha,7alpha,12alpha-Trihydroxy-5beta-24-oxocholestanoyl-CoA + NADH + H+ | cytosol | 1.1.1.35 | pcay:FRD00_09620 | -